AGORA 1.03 Staphylococcus xylosus DMB3-Bh1: Tetrahydrobiopterin metabolism
Organism: Staphylococcus xylosus DMB3-Bh1
3 reactions and 3 genes.

1. 6, 7-Dihydropteridine Reductase (DHPR), EC 1.5.1.34
   6,7-dihydrobiopterin + proton + Nicotinamide adenine dinucleotide - reduced -> Nicotinamide adenine dinucleotide + 5,6,7,8-tetrahydrobiopterin  (cytosol)
   Genes: g.245259.CDS.480 or g.245259.CDS.490

2. GTP Cyclohydrolase I (GTPCI), EC 3.5.4.16
   GTP + Water -> 7,8-dihydroneopterin 3-triphosphate(4-) + Formate + proton  (cytosol)
   Genes: g.245259.CDS.2340

3. NADPH:6, 7-Dihydropteridine Oxidoreductase Ec:1.5.1.34 (r0398)
   6,7-dihydrobiopterin + proton + Nicotinamide adenine dinucleotide phosphate - reduced -> Nicotinamide adenine dinucleotide phosphate + 5,6,7,8-tetrahydrobiopterin  (cytosol)
   Genes: g.245259.CDS.480 or g.245259.CDS.490